O-Antigen repeat unit biosynthesis - Vibrio anguillarum 775
KEGG pathway van00542
Organism: Vibrio anguillarum 775 (Prokaryotes > Bacteria > other Gammaproteobacteria > Vibrio)
Genes are placed on KEGG's reference pathway by orthology. The organism may not use every step.
Class: Metabolism > Glycan biosynthesis and metabolism

[Genes]
- VAA_02523: Undecaprenyl-phosphate alpha-N-acetylglucosaminephosphotransferase [K02851; EC 2.7.8.33, 2.7.8.35]
